A KEGG organism pathway
Organism: Odocoileus virginianus (white-tailed deer) (Eukaryotes > Animals > Mammals > Artiodactyla) (part 2 of 2)
Projected from a reference pathway through KEGG orthologs, so not all of it need apply to this organism.

Reaction sequence 2:
Step 25: Butanoyl-CoA <=> Crotonoyl-CoA. Butanoyl-CoA + FAD <=> FADH2 + Crotonoyl-CoA (R01175, EC 1.3.3.6, 1.3.8.1, 1.3.8.7). Catalysed by acyl-CoA oxidase: ACOX3, ACOX1; butyryl-CoA dehydrogenase: ACADS; acyl-CoA dehydrogenase: ACADM; short-chain 2-methylacyl-CoA dehydrogenase: ACADSB.
Step 26: Crotonoyl-CoA <=> (S)-3-Hydroxybutanoyl-CoA. (S)-3-Hydroxybutanoyl-CoA <=> Crotonoyl-CoA + H2O (R03026, EC 4.2.1.17). Catalysed by enoyl-CoA hydratase: ECHS1; enoyl-CoA hydratase / 3-hydroxyacyl-CoA dehydrogenase / 3,2-trans-enoyl-CoA isomerase: EHHADH; enoyl-CoA hydratase / long-chain 3-hydroxyacyl-CoA dehydrogenase: HADHA.
Step 27: (S)-3-Hydroxybutanoyl-CoA <=> Acetoacetyl-CoA. (S)-3-Hydroxybutanoyl-CoA + NAD+ <=> Acetoacetyl-CoA + NADH + H+ (R01975, EC 1.1.1.35). Catalysed by 3-hydroxyacyl-CoA dehydrogenase: HADH; enoyl-CoA hydratase / 3-hydroxyacyl-CoA dehydrogenase / 3,2-trans-enoyl-CoA isomerase: EHHADH.
Step 28: Acetoacetyl-CoA <=> Acetyl-CoA. 2 Acetyl-CoA <=> CoA + Acetoacetyl-CoA (R00238, EC 2.3.1.16, 2.3.1.9). Catalysed by acetyl-CoA C-acetyltransferase: ACAT2, ACAT1, 139032743; acetyl-CoA acyltransferase 2: ACAA2; acetyl-CoA acyltransferase: HADHB; acetyl-CoA acyltransferase 1: ACAA1.

Reaction sequence 3:
Step 1: Acyl-CoA + Acetyl-CoA => 3-Oxoacyl-CoA. Acyl-CoA + Acetyl-CoA <=> CoA + 3-Oxoacyl-CoA (R00391, EC 2.3.1.16). Catalysed by acetyl-CoA acyltransferase 2: ACAA2; acetyl-CoA acyltransferase: HADHB.
Step 2: 3-Oxoacyl-CoA => (3S)-3-Hydroxyacyl-CoA. (3S)-3-Hydroxyacyl-CoA + NAD+ <=> 3-Oxoacyl-CoA + NADH + H+ (R01778, EC 1.1.1.211, 1.1.1.35). Catalysed by 3-hydroxyacyl-CoA dehydrogenase: HADH; enoyl-CoA hydratase / long-chain 3-hydroxyacyl-CoA dehydrogenase: HADHA.
Step 3: (3S)-3-Hydroxyacyl-CoA => trans-2,3-Dehydroacyl-CoA. (3S)-3-Hydroxyacyl-CoA <=> trans-2,3-Dehydroacyl-CoA + H2O (R02685, EC 4.2.1.17). Catalysed by enoyl-CoA hydratase: ECHS1; enoyl-CoA hydratase / long-chain 3-hydroxyacyl-CoA dehydrogenase: HADHA.
Step 4: trans-2,3-Dehydroacyl-CoA => Acyl-CoA. Acyl-CoA + NADP+ <=> trans-2,3-Dehydroacyl-CoA + NADPH + H+ (R07162, EC 1.3.1.38). Catalysed by mitochondrial enoyl-[acyl-carrier protein] reductase / trans-2-enoyl-CoA reductase: MECR.
Step 5: From the substrate of step 1: Butanoyl-CoA + Acetyl-CoA <=> 3-Oxohexanoyl-CoA. Reaction R01177 (ACAT2, ACAT1, 139032743, ACAA2, HADHB, ACAA1), as in step 24 of reaction sequence 2.
Step 6: 3-Oxohexanoyl-CoA <=> (S)-Hydroxyhexanoyl-CoA. Reaction R04748 (HADH, EHHADH, HADHA), as in step 23 of reaction sequence 2.
Step 7: (S)-Hydroxyhexanoyl-CoA <=> trans-Hex-2-enoyl-CoA. Reaction R04749 (ECHS1, EHHADH, HADHA), as in step 22 of reaction sequence 2.
Step 8: trans-Hex-2-enoyl-CoA => Hexanoyl-CoA. trans-Hex-2-enoyl-CoA + NADPH + H+ <=> Hexanoyl-CoA + NADP+ (R06985, EC 1.3.1.38). Catalysed by mitochondrial enoyl-[acyl-carrier protein] reductase / trans-2-enoyl-CoA reductase: MECR.
Step 9: Hexanoyl-CoA + Acetyl-CoA <=> 3-Oxooctanoyl-CoA. Reaction R04747 (ACAA2, HADHB, ACAA1), as in step 20 of reaction sequence 2.
Step 10: 3-Oxooctanoyl-CoA <=> (S)-3-Hydroxyoctanoyl-CoA. Reaction R04745 (HADH, EHHADH, HADHA), as in step 19 of reaction sequence 2.
Step 11: (S)-3-Hydroxyoctanoyl-CoA <=> trans-Oct-2-enoyl-CoA. Reaction R04746 (ECHS1, EHHADH, HADHA), as in step 18 of reaction sequence 2.
Step 12: trans-Oct-2-enoyl-CoA => Octanoyl-CoA. Octanoyl-CoA + NADP+ <=> trans-Oct-2-enoyl-CoA + NADPH + H+ (R03776, EC 1.3.1.38). Catalysed by mitochondrial enoyl-[acyl-carrier protein] reductase / trans-2-enoyl-CoA reductase: MECR.
Step 13: Octanoyl-CoA + Acetyl-CoA <=> 3-Oxodecanoyl-CoA. Reaction R03778 (ACAA2, HADHB, ACAA1), as in step 16 of reaction sequence 2.
Step 14: 3-Oxodecanoyl-CoA <=> (S)-Hydroxydecanoyl-CoA. Reaction R04743 (HADH, EHHADH, HADHA), as in step 15 of reaction sequence 2.
Step 15: (S)-Hydroxydecanoyl-CoA <=> trans-Dec-2-enoyl-CoA. Reaction R04744 (ECHS1, EHHADH, HADHA), as in step 14 of reaction sequence 2.
Step 16: trans-Dec-2-enoyl-CoA => Decanoyl-CoA. Decanoyl-CoA + NADP+ <=> trans-Dec-2-enoyl-CoA + NADPH + H+ (R04753, EC 1.3.1.38). Catalysed by mitochondrial enoyl-[acyl-carrier protein] reductase / trans-2-enoyl-CoA reductase: MECR.
Step 17: Decanoyl-CoA + Acetyl-CoA <=> 3-Oxododecanoyl-CoA. Reaction R04742 (ACAA2, HADHB, ACAA1), as in step 12 of reaction sequence 2.
Step 18: 3-Oxododecanoyl-CoA <=> (S)-3-Hydroxydodecanoyl-CoA. Reaction R04741 (HADH, EHHADH, HADHA), as in step 11 of reaction sequence 2.
Step 19: (S)-3-Hydroxydodecanoyl-CoA <=> 2-trans-Dodecenoyl-CoA. Reaction R04170 (ECHS1, EHHADH, HADHA), as in step 10 of reaction sequence 2.
Step 20: 2-trans-Dodecenoyl-CoA => Lauroyl-CoA. Lauroyl-CoA + NADP+ <=> 2-trans-Dodecenoyl-CoA + NADPH + H+ (R03856, EC 1.3.1.38). Catalysed by mitochondrial enoyl-[acyl-carrier protein] reductase / trans-2-enoyl-CoA reductase: MECR.
Step 21: Lauroyl-CoA + Acetyl-CoA <=> 3-Oxotetradecanoyl-CoA. Reaction R03858 (ACAA2, HADHB, ACAA1), as in step 8 of reaction sequence 2.
Step 22: 3-Oxotetradecanoyl-CoA <=> (S)-3-Hydroxytetradecanoyl-CoA. Reaction R04739 (HADH, EHHADH, HADHA), as in step 7 of reaction sequence 2.
Step 23: (S)-3-Hydroxytetradecanoyl-CoA <=> trans-Tetradec-2-enoyl-CoA. Reaction R04740 (ECHS1, EHHADH, HADHA), as in step 6 of reaction sequence 2.
Step 24: trans-Tetradec-2-enoyl-CoA => Tetradecanoyl-CoA. Tetradecanoyl-CoA + NADP+ <=> trans-Tetradec-2-enoyl-CoA + NADPH + H+ (R03989, EC 1.3.1.38). Catalysed by mitochondrial enoyl-[acyl-carrier protein] reductase / trans-2-enoyl-CoA reductase: MECR.
Step 25: Tetradecanoyl-CoA + Acetyl-CoA <=> 3-Oxopalmitoyl-CoA. Reaction R03991 (ACAA2, HADHB, ACAA1), as in step 4 of reaction sequence 2.
Step 26: 3-Oxopalmitoyl-CoA <=> (S)-3-Hydroxyhexadecanoyl-CoA. Reaction R04737 (HADH, EHHADH, HADHA), as in step 3 of reaction sequence 2.
Step 27: (S)-3-Hydroxyhexadecanoyl-CoA <=> trans-Hexadec-2-enoyl-CoA. Reaction R04738 (ECHS1, EHHADH, HADHA), as in step 2 of reaction sequence 2.
Step 28: trans-Hexadec-2-enoyl-CoA => Palmitoyl-CoA. Palmitoyl-CoA + NADP+ <=> trans-Hexadec-2-enoyl-CoA + NADPH + H+ (R01278, EC 1.3.1.38). Catalysed by mitochondrial enoyl-[acyl-carrier protein] reductase / trans-2-enoyl-CoA reductase: MECR.

Reaction sequence 4:
Step 1: (6Z,9Z,12Z,15Z,18Z,21Z)-Tetracosahexaenoyl-CoA => (2E,6Z,9Z,12Z,15Z,18Z,21Z)-Tetracosaheptaenoyl-CoA. (6Z,9Z,12Z,15Z,18Z,21Z)-Tetracosahexaenoyl-CoA + Oxygen <=> (2E,6Z,9Z,12Z,15Z,18Z,21Z)-Tetracosaheptaenoyl-CoA + Hydrogen peroxide (R07934, EC 1.3.3.6). Catalysed by acyl-CoA oxidase: ACOX3, ACOX1.
Step 2: (2E,6Z,9Z,12Z,15Z,18Z,21Z)-Tetracosaheptaenoyl-CoA => (3R,6Z,9Z,12Z,15Z,18Z,21Z)-3-Hydroxytetracosahexaenoyl-CoA. (3R,6Z,9Z,12Z,15Z,18Z,21Z)-3-Hydroxytetracosahexaenoyl-CoA <=> (2E,6Z,9Z,12Z,15Z,18Z,21Z)-Tetracosaheptaenoyl-CoA + H2O (R07935, EC 4.2.1.119). Catalysed by (3R)-3-hydroxyacyl-CoA dehydrogenase / 3a,7a,12a-trihydroxy-5b-cholest-24-enoyl-CoA hydratase / enoyl-CoA hydratase 2: HSD17B4 (110148738).
Step 3: (3R,6Z,9Z,12Z,15Z,18Z,21Z)-3-Hydroxytetracosahexaenoyl-CoA => (6Z,9Z,12Z,15Z,18Z,21Z)-3-Oxotetracosahexaenoyl-CoA. (3R,6Z,9Z,12Z,15Z,18Z,21Z)-3-Hydroxytetracosahexaenoyl-CoA + NAD+ <=> (6Z,9Z,12Z,15Z,18Z,21Z)-3-Oxotetracosahexaenoyl-CoA + NADH + H+ (R07936, EC 1.1.1.-). Catalysed by (3R)-3-hydroxyacyl-CoA dehydrogenase / 3a,7a,12a-trihydroxy-5b-cholest-24-enoyl-CoA hydratase / enoyl-CoA hydratase 2: HSD17B4.
Step 4: (6Z,9Z,12Z,15Z,18Z,21Z)-3-Oxotetracosahexaenoyl-CoA => (4Z,7Z,10Z,13Z,16Z,19Z)-Docosahexaenoyl-CoA. (4Z,7Z,10Z,13Z,16Z,19Z)-Docosahexaenoyl-CoA + Acetyl-CoA <=> CoA + (6Z,9Z,12Z,15Z,18Z,21Z)-3-Oxotetracosahexaenoyl-CoA (R07937, EC 2.3.1.16, 2.3.1.176). Catalysed by acetyl-CoA acyltransferase 1: ACAA1; sterol carrier protein 2: SCP2 (110123501).
Step 5: New starting compound: (6Z,9Z,12Z,15Z,18Z)-Tetracosapentaenoyl-CoA => (2E,6Z,9Z,12Z,15Z,18Z)-Tetracosahexaenoyl-CoA. (6Z,9Z,12Z,15Z,18Z)-Tetracosapentaenoyl-CoA + Oxygen <=> (2E,6Z,9Z,12Z,15Z,18Z)-Tetracosahexaenoyl-CoA + Hydrogen peroxide (R07950, EC 1.3.3.6). Catalysed by acyl-CoA oxidase: ACOX3, ACOX1.
Step 6: (2E,6Z,9Z,12Z,15Z,18Z)-Tetracosahexaenoyl-CoA => (3R,6Z,9Z,12Z,15Z,18Z)-3-Hydroxytetracosapentaenoyl-CoA. (3R,6Z,9Z,12Z,15Z,18Z)-3-Hydroxytetracosapentaenoyl-CoA <=> (2E,6Z,9Z,12Z,15Z,18Z)-Tetracosahexaenoyl-CoA + H2O (R07951, EC 4.2.1.119). Catalysed by (3R)-3-hydroxyacyl-CoA dehydrogenase / 3a,7a,12a-trihydroxy-5b-cholest-24-enoyl-CoA hydratase / enoyl-CoA hydratase 2: HSD17B4.
Step 7: (3R,6Z,9Z,12Z,15Z,18Z)-3-Hydroxytetracosapentaenoyl-CoA => (6Z,9Z,12Z,15Z,18Z)-3-Oxotetracosapentaenoyl-CoA. (3R,6Z,9Z,12Z,15Z,18Z)-3-Hydroxytetracosapentaenoyl-CoA + NAD+ <=> (6Z,9Z,12Z,15Z,18Z)-3-Oxotetracosapentaenoyl-CoA + NADH + H+ (R07952, EC 1.1.1.-). Catalysed by (3R)-3-hydroxyacyl-CoA dehydrogenase / 3a,7a,12a-trihydroxy-5b-cholest-24-enoyl-CoA hydratase / enoyl-CoA hydratase 2: HSD17B4.
Step 8: (6Z,9Z,12Z,15Z,18Z)-3-Oxotetracosapentaenoyl-CoA => (4Z,7Z,10Z,13Z,16Z)-Docosapentaenoyl-CoA. (4Z,7Z,10Z,13Z,16Z)-Docosapentaenoyl-CoA + Acetyl-CoA <=> CoA + (6Z,9Z,12Z,15Z,18Z)-3-Oxotetracosapentaenoyl-CoA (R07953, EC 2.3.1.16, 2.3.1.176). Catalysed by acetyl-CoA acyltransferase 1: ACAA1; sterol carrier protein 2: SCP2.

Reaction sequence 5:
Step 1: Acetyl-CoA => Malonyl-CoA. ATP + Acetyl-CoA + HCO3- <=> ADP + Orthophosphate + Malonyl-CoA (R00742, EC 6.4.1.2). Catalysed by acetyl-CoA carboxylase / biotin carboxylase 1: ACACA (110132057).
Step 2: Malonyl-CoA => Malonyl-[acyl-carrier protein]. Malonyl-CoA + Acyl-carrier protein <=> CoA + Malonyl-[acyl-carrier protein] (R01626, EC 2.3.1.39, 2.3.1.85). Catalysed by [acyl-carrier-protein] S-malonyltransferase: MCAT (110130822); fatty acid synthase, animal type: FASN.
Step 3: From the substrate of step 1: Acetyl-CoA => Acetyl-[acyl-carrier protein]. Acetyl-CoA + Acyl-carrier protein <=> CoA + Acetyl-[acyl-carrier protein] (R01624, EC 2.3.1.85). Catalysed by fatty acid synthase, animal type: FASN.
Step 4: Acetyl-[acyl-carrier protein] + Malonyl-[acyl-carrier protein] => Acetoacetyl-[acp]. Reaction R04355 (FASN, OXSM), as in step 1 of reaction sequence 1.

Further reactions:
Hexadecanoic acid => Palmitoyl-CoA. ATP + Hexadecanoic acid + CoA <=> AMP + Palmitoyl-CoA + Diphosphate (R01280, EC 6.2.1.3). Catalysed by long-chain-fatty-acid---CoA ligase: ACSL4 (110133002), ACSL5 (110133960), ACSL1 (110134457), ACSL3 (110141299), ACSL6 (110146219); long-chain-fatty-acid---CoA ligase: ACSBG1 (110131330), ACSBG2 (110152962).
Hexadecanoyl-[acp] => Hexadecanoic acid. Hexadecanoyl-[acp] + H2O <=> Acyl-carrier protein + Hexadecanoic acid (R01706, EC 2.3.1.85). Catalysed by fatty acid synthase, animal type: FASN.
Hexadecanoyl-[acp] => 3-Oxostearoyl-[acp]. Hexadecanoyl-[acp] + Malonyl-[acyl-carrier protein] <=> 3-Oxostearoyl-[acp] + Acyl-carrier protein + CO2 (R07762, EC 2.3.1.179, 2.3.1.199). Catalysed by 3-oxoacyl-[acyl-carrier-protein] synthase II: OXSM; elongation of very long chain fatty acids protein 6: ELOVL6 (110133757), 139034377.
Palmitoyl-CoA => Hexadecanoic acid. Palmitoyl-CoA + H2O <=> CoA + Hexadecanoic acid (R01274, EC 3.1.2.22). Catalysed by palmitoyl-protein thioesterase: PPT1 (110137598), PPT2 (110147760).
Palmitoyl-CoA => 3-Oxostearoyl-CoA. Malonyl-CoA + Palmitoyl-CoA <=> 3-Oxostearoyl-CoA + CoA + CO2 (R07758, EC 2.3.1.199). Catalysed by elongation of very long chain fatty acids protein 6: ELOVL6, 139034377.
3-Oxostearoyl-CoA => 3-Hydroxyoctadecanoyl-CoA. 3-Oxostearoyl-CoA + NADPH + H+ <=> 3-Hydroxyoctadecanoyl-CoA + NADP+ (R07759, EC 1.1.1.330). Catalysed by 17beta-estradiol 17-dehydrogenase / very-long-chain 3-oxoacyl-CoA reductase: 110139983, HSD17B12 (110146591).
3-Hydroxyoctadecanoyl-CoA => (2E)-Octadecenoyl-CoA. 3-Hydroxyoctadecanoyl-CoA <=> (2E)-Octadecenoyl-CoA + H2O (R07760, EC 4.2.1.134). Catalysed by very-long-chain (3R)-3-hydroxyacyl-CoA dehydratase: HACD3 (110123095), HACD1 (110126579), HACD2 (110140851), HACD4 (110146378).
(2E)-Octadecenoyl-CoA => Stearoyl-CoA. (2E)-Octadecenoyl-CoA + NADPH + H+ <=> Stearoyl-CoA + NADP+ (R07761, EC 1.3.1.93). Catalysed by very-long-chain enoyl-CoA reductase: TECR (110152838).
Links Stearoyl-CoA and Oleoyl-CoA. Stearoyl-CoA + 2 Ferrocytochrome b5 + Oxygen + 2 H+ <=> Oleoyl-CoA + 2 Ferricytochrome b5 + 2 H2O (R02222, EC 1.14.19.1). Catalysed by stearoyl-CoA desaturase (Delta-9 desaturase): SCD (110122967), SCD5 (110136871).
Linoleoyl-CoA => gamma-Linolenoyl-CoA. Linoleoyl-CoA + 2 Ferrocytochrome b5 + Oxygen + 2 H+ <=> gamma-Linolenoyl-CoA + 2 Ferricytochrome b5 + 2 H2O (R03814, EC 1.14.19.3). Catalysed by acyl-CoA 6-desaturase (Delta-6 desaturase): FADS2 (110153007).
(9Z,12Z,15Z)-Octadecatrienoyl-CoA => (6Z,9Z,12Z,15Z)-Octadecatetraenoyl-CoA. (9Z,12Z,15Z)-Octadecatrienoyl-CoA + 2 Ferrocytochrome b5 + Oxygen + 2 H+ <=> (6Z,9Z,12Z,15Z)-Octadecatetraenoyl-CoA + 2 Ferricytochrome b5 + 2 H2O (R07933, EC 1.14.19.3). Catalysed by acyl-CoA 6-desaturase (Delta-6 desaturase): FADS2.
Oleoyl-CoA => (6Z,9Z)-Octadecadienoyl-CoA. Oleoyl-CoA + 2 Ferrocytochrome b5 + Oxygen + 2 H+ <=> (6Z,9Z)-Octadecadienoyl-CoA + 2 Ferricytochrome b5 + 2 H2O (R12167, EC 1.14.19.3). Catalysed by acyl-CoA 6-desaturase (Delta-6 desaturase): FADS2.
L-Palmitoylcarnitine => Palmitoyl-CoA. Palmitoyl-CoA + L-Carnitine <=> CoA + L-Palmitoylcarnitine (R01923, EC 2.3.1.21). Catalysed by carnitine O-palmitoyltransferase 1, liver isoform: CPT1A (110131425); carnitine O-palmitoyltransferase 2: CPT2 (110123479); carnitine O-palmitoyltransferase 1, muscle isoform: CPT1B (110125040); carnitine O-palmitoyltransferase 1, brain isoform: CPT1C (110132319).
(9Z,12Z,15Z,18Z,21Z)-Tetracosapentaenoyl-CoA => (6Z,9Z,12Z,15Z,18Z,21Z)-Tetracosahexaenoyl-CoA. (9Z,12Z,15Z,18Z,21Z)-Tetracosapentaenoyl-CoA + 2 Ferrocytochrome b5 + Oxygen + 2 H+ <=> (6Z,9Z,12Z,15Z,18Z,21Z)-Tetracosahexaenoyl-CoA + 2 Ferricytochrome b5 + 2 H2O (R11110, EC 1.14.19.3). Catalysed by acyl-CoA 6-desaturase (Delta-6 desaturase): FADS2.
(9Z,12Z,15Z,18Z)-Tetracosatetraenoyl-CoA => (6Z,9Z,12Z,15Z,18Z)-Tetracosapentaenoyl-CoA. (9Z,12Z,15Z,18Z)-Tetracosatetraenoyl-CoA + 2 Ferrocytochrome b5 + Oxygen + 2 H+ <=> (6Z,9Z,12Z,15Z,18Z)-Tetracosapentaenoyl-CoA + 2 Ferricytochrome b5 + 2 H2O (R11111, EC 1.14.19.3). Catalysed by acyl-CoA 6-desaturase (Delta-6 desaturase): FADS2.
Icosenoyl-CoA => (8Z,11Z)-Icosadienoyl-CoA. Icosenoyl-CoA + 2 Ferrocytochrome b5 + Oxygen + 2 H+ <=> (8Z,11Z)-Icosadienoyl-CoA + 2 Ferricytochrome b5 + 2 H2O (R12168, EC 1.14.19.3). Catalysed by acyl-CoA 6-desaturase (Delta-6 desaturase): FADS2.
(8Z,11Z)-Icosadienoyl-CoA => (5Z,8Z,11Z)-Icosatrienoyl-CoA. (8Z,11Z)-Icosadienoyl-CoA + 2 Ferrocytochrome b5 + Oxygen + 2 H+ <=> (5Z,8Z,11Z)-Icosatrienoyl-CoA + 2 Ferricytochrome b5 + 2 H2O (R12169, EC 1.14.19.44). Catalysed by acyl-CoA (8-3)-desaturase (Delta-5 desaturase): FADS1 (110153006).
(11Z,14Z,17Z)-Icosatrienoyl-CoA => (8Z,11Z,14Z,17Z)-Icosatetraenoyl-CoA. (11Z,14Z,17Z)-Icosatrienoyl-CoA + 2 Ferrocytochrome b5 + Oxygen + 2 H+ <=> (8Z,11Z,14Z,17Z)-Icosatetraenoyl-CoA + 2 Ferricytochrome b5 + 2 H2O (R12170, EC 1.14.19.3). Catalysed by acyl-CoA 6-desaturase (Delta-6 desaturase): FADS2.
(8Z,11Z,14Z,17Z)-Icosatetraenoyl-CoA => (5Z,8Z,11Z,14Z,17Z)-Icosapentaenoyl-CoA. (8Z,11Z,14Z,17Z)-Icosatetraenoyl-CoA + 2 Ferrocytochrome b5 + Oxygen + 2 H+ <=> (5Z,8Z,11Z,14Z,17Z)-Icosapentaenoyl-CoA + 2 Ferricytochrome b5 + 2 H2O (R11060, EC 1.14.19.44). Catalysed by acyl-CoA (8-3)-desaturase (Delta-5 desaturase): FADS1.
(11Z,14Z)-Icosadienoyl-CoA => 8,11,14-Eicosatrienoyl-CoA. (11Z,14Z)-Icosadienoyl-CoA + 2 Ferrocytochrome b5 + Oxygen + 2 H+ <=> 8,11,14-Eicosatrienoyl-CoA + 2 Ferricytochrome b5 + 2 H2O (R12171, EC 1.14.19.3). Catalysed by acyl-CoA 6-desaturase (Delta-6 desaturase): FADS2.
8,11,14-Eicosatrienoyl-CoA => Arachidonyl-CoA. 8,11,14-Eicosatrienoyl-CoA + 2 Ferrocytochrome b5 + Oxygen + 2 H+ <=> Arachidonyl-CoA + 2 Ferricytochrome b5 + 2 H2O (R11059, EC 1.14.19.44). Catalysed by acyl-CoA (8-3)-desaturase (Delta-5 desaturase): FADS1.
Malonate => Malonyl-CoA. ATP + Malonate + CoA <=> AMP + Diphosphate + Malonyl-CoA (R12300, EC 6.2.1.76, 6.2.1.-). Catalysed by malonyl-CoA/methylmalonyl-CoA synthetase: ACSF3 (110132103).

Other genes on the map:
ELOVL2 (110135785): elongation of very long chain fatty acids protein 2 [K10205; EC 2.3.1.199]
ELOVL5 (110143085): elongation of very long chain fatty acids protein 5 [K10244; EC 2.3.1.199]
ELOVL1 (110151420): elongation of very long chain fatty acids protein 1 [K10247; EC 2.3.1.199]
ELOVL3 (110139761): elongation of very long chain fatty acids protein 3 [K10248; EC 2.3.1.199]
110130566: elongation of very long chain fatty acids protein 4 [K10249; EC 2.3.1.199]
ELOVL4 (110140694): elongation of very long chain fatty acids protein 4 [K10249; EC 2.3.1.199]
ELOVL7 (110146793): elongation of very long chain fatty acids protein 7 [K10250; EC 2.3.1.199]
HSD17B8 (110130159): 17beta-estradiol 17-dehydrogenase / 3alpha(17beta)-hydroxysteroid dehydrogenase (NAD+) / 3-oxoacyl-[acyl-carrier protein] reductase alpha subunit [K13370; EC 1.1.1.62, 1.1.1.239]

Name of this pathway: Fatty acid metabolism - Odocoileus virginianus (white-tailed deer)
KEGG pathway ovr01212

Modules complete in this genome:
beta-Oxidation, acyl-CoA synthesis (M00086)
Fatty acid elongation in endoplasmic reticulum (M00415)
Fatty acid biosynthesis, initiation (M00082)
Fatty acid biosynthesis, elongation (M00083)
Fatty acid elongation in mitochondria (M00085)
beta-Oxidation (M00087)
beta-Oxidation, peroxisome, VLCFA (M00861)
Fatty acid biosynthesis in mitochondria, animals (M00873)
